One subsystem of output (mishakula-group/BioEMMA_article), a genome-scale metabolic model of an organism or community that the file does not name: 42 reactions and 12 genes.

- CoA + 3-Oxoadipyl-CoA → Acetyl-CoA + Succinyl-CoA in the cytosol. Succinyl-CoA:acetyl-CoA C-acyltransferase (EC 2.3.1.16, 2.3.1.9), encoded by BJKHBEAE_00895 or BJKHBEAE_00962 or BJKHBEAE_01083 or BJKHBEAE_03118 or BJKHBEAE_04013.
- Acetyl-CoA + Propionyl-CoA ⇌ CoA + 2-Methylacetoacetyl-CoA in the cytosol. acetyl-CoA:propanoyl-CoA 2-C-acetyltransferase (EC 2.3.1.16, 2.3.1.9), encoded by BJKHBEAE_00895 or BJKHBEAE_00962 or BJKHBEAE_01083 or BJKHBEAE_03118 or BJKHBEAE_04013.
- Acetyl-CoA + Butyryl-CoA ⇌ CoA + 3-Oxohexanoyl-CoA in the cytosol. butanoyl-CoA:acetyl-CoA C-butanoyltransferase (EC 2.3.1.16, 2.3.1.9), encoded by BJKHBEAE_00895 or BJKHBEAE_00962 or BJKHBEAE_01083 or BJKHBEAE_03118 or BJKHBEAE_04013.
- NAD + (S)-Hydroxyhexanoyl-CoA ⇌ H+ + NADH + 3-Oxohexanoyl-CoA in the cytosol. (S)-Hydroxyhexanoyl-CoA:NAD+ oxidoreductase (EC 1.1.1.35), encoded by BJKHBEAE_00963 or BJKHBEAE_03119 or BJKHBEAE_04011.
- Acetyl-CoA + Octanoyl-CoA ⇌ CoA + 3-Oxodecanoyl-CoA in the cytosol. Octanoyl-CoA:acetyl-CoA C-acyltransferase (EC 2.3.1.16, 2.3.1.9), encoded by BJKHBEAE_00895 or BJKHBEAE_00962 or BJKHBEAE_01083 or BJKHBEAE_03118 or BJKHBEAE_04013.
- NAD + (S)-Hydroxydecanoyl-CoA ⇌ H+ + NADH + 3-Oxodecanoyl-CoA in the cytosol. (S)-Hydroxydecanoyl-CoA:NAD+ oxidoreductase (EC 1.1.1.35), encoded by BJKHBEAE_00963 or BJKHBEAE_03119 or BJKHBEAE_04011.
- Acetyl-CoA + Myristoyl-CoA ⇌ CoA + 3-Oxopalmitoyl-CoA in the cytosol. myristoyl-CoA:acetylCoA C-myristoyltransferase (EC 2.3.1.16, 2.3.1.9), encoded by BJKHBEAE_00895 or BJKHBEAE_00962 or BJKHBEAE_01083 or BJKHBEAE_03118 or BJKHBEAE_04013.
- NAD + (S)-3-Hydroxyhexadecanoyl-CoA ⇌ H+ + NADH + 3-Oxopalmitoyl-CoA in the cytosol. (S)-3-Hydroxyhexadecanoyl-CoA:NAD+ oxidoreductase (EC 1.1.1.35), encoded by BJKHBEAE_00963 or BJKHBEAE_03119 or BJKHBEAE_04011.
- Acetyl-CoA + Decanoyl-CoA ⇌ CoA + 3-Oxododecanoyl-CoA in the cytosol. Decanoyl-CoA:acetyl-CoA C-acyltransferase (EC 2.3.1.16, 2.3.1.9), encoded by BJKHBEAE_00895 or BJKHBEAE_00962 or BJKHBEAE_01083 or BJKHBEAE_03118 or BJKHBEAE_04013.
- NAD + (S)-3-Hydroxydodecanoyl-CoA ⇌ H+ + NADH + 3-Oxododecanoyl-CoA in the cytosol. (S)-3-Hydroxydodecanoyl-CoA:NAD+ oxidoreductase (EC 1.1.1.35), encoded by BJKHBEAE_00963 or BJKHBEAE_03119 or BJKHBEAE_04011.
- Acetyl-CoA + Hexanoyl-CoA ⇌ CoA + 3-Oxooctanoyl-CoA in the cytosol. Hexanoyl-CoA:acetyl-CoA C-acyltransferase (EC 2.3.1.16, 2.3.1.9), encoded by BJKHBEAE_00895 or BJKHBEAE_00962 or BJKHBEAE_01083 or BJKHBEAE_03118 or BJKHBEAE_04013.
- NAD + (S)-Hydroxyoctanoyl-CoA ⇌ H+ + NADH + 3-Oxooctanoyl-CoA in the cytosol. (S)-Hydroxyoctanoyl-CoA:NAD+ oxidoreductase (EC 1.1.1.35), encoded by BJKHBEAE_00963 or BJKHBEAE_03119 or BJKHBEAE_04011.
- CoA + Benzoyl acetyl-CoA ⇌ H+ + Acetyl-CoA + Benzoyl-CoA in the cytosol. rxn03796 (EC 2.3.1.16, 2.3.1.9), encoded by BJKHBEAE_00895 or BJKHBEAE_00962 or BJKHBEAE_01083 or BJKHBEAE_03118 or BJKHBEAE_04013.
- Acetyl-CoA + Acyl-CoA ⇌ CoA + 3-Oxoacyl-CoA in the cytosol. Acyl-CoA:acetyl-CoA C-acyltransferase (EC 2.3.1.16, 2.3.1.9), encoded by BJKHBEAE_00895 or BJKHBEAE_00962 or BJKHBEAE_01083 or BJKHBEAE_03118 or BJKHBEAE_04013.
- NAD + (S)-3-Hydroxyacyl-CoA ⇌ H+ + NADH + 3-Oxoacyl-CoA in the cytosol. (3S)-3-Hydroxyacyl-CoA:NAD+ oxidoreductase (EC 1.1.1.35), encoded by BJKHBEAE_00963 or BJKHBEAE_03119 or BJKHBEAE_04011.
- Acetyl-CoA + Lauroyl-CoA ⇌ CoA + 3-Oxotetradecanoyl-CoA in the cytosol. Lauroyl-CoA:acetyl-CoA C-acyltransferase (EC 2.3.1.16, 2.3.1.9), encoded by BJKHBEAE_00895 or BJKHBEAE_00962 or BJKHBEAE_01083 or BJKHBEAE_03118 or BJKHBEAE_04013.
- H+ + NADH + 3-Oxotetradecanoyl-CoA → NAD + (S)-3-Hydroxytetradecanoyl-CoA in the cytosol. (S)-3-Hydroxytetradecanoyl-CoA:NAD+ oxidoreductase (EC 1.1.1.35), encoded by BJKHBEAE_00963 or BJKHBEAE_03119 or BJKHBEAE_04011.
- Acetyl-CoA + OPC6-CoA ⇌ CoA + 3-Oxo-OPC8-CoA in the cytosol. rxn07681 (EC 2.3.1.16, 2.3.1.9), encoded by BJKHBEAE_00895 or BJKHBEAE_00962 or BJKHBEAE_01083 or BJKHBEAE_03118 or BJKHBEAE_04013.
- NAD + 3-Hydroxy-OPC8-CoA ⇌ H+ + NADH + 3-Oxo-OPC8-CoA in the cytosol. rxn07680 (EC 1.1.1.35), encoded by BJKHBEAE_00963 or BJKHBEAE_03119 or BJKHBEAE_04011.
- Acetyl-CoA + OPC4-CoA ⇌ CoA + 3-Oxo-OPC6-CoA in the cytosol. rxn07685 (EC 2.3.1.16, 2.3.1.9), encoded by BJKHBEAE_00895 or BJKHBEAE_00962 or BJKHBEAE_01083 or BJKHBEAE_03118 or BJKHBEAE_04013.
- NAD + 3-Hydroxy-OPC6-CoA ⇌ H+ + NADH + 3-Oxo-OPC6-CoA in the cytosol. rxn07684 (EC 1.1.1.35), encoded by BJKHBEAE_00963 or BJKHBEAE_03119 or BJKHBEAE_04011.
- Acetyl-CoA + (+)-7-Isojasmonic acid CoA ⇌ CoA + 3-Oxo-OPC4-CoA in the cytosol. rxn07689 (EC 2.3.1.16, 2.3.1.9), encoded by BJKHBEAE_00895 or BJKHBEAE_00962 or BJKHBEAE_01083 or BJKHBEAE_03118 or BJKHBEAE_04013.
- NAD + 3-Hydroxy-OPC4-CoA ⇌ H+ + NADH + 3-Oxo-OPC4-CoA in the cytosol. rxn07688 (EC 1.1.1.35), encoded by BJKHBEAE_00963 or BJKHBEAE_03119 or BJKHBEAE_04011.
- Acetyl-CoA + (4Z,7Z,10Z,13Z,16Z,19Z)-Docosahexaenoyl-CoA ⇌ CoA + (6Z,9Z,12Z,15Z,18Z,21Z)-3-Oxotetracosahexa-6,9,12,15,18,21-enoyl-CoA in the cytosol. rxn07727 (EC 2.3.1.16, 2.3.1.9), encoded by BJKHBEAE_00895 or BJKHBEAE_00962 or BJKHBEAE_01083 or BJKHBEAE_03118 or BJKHBEAE_04013.
- Acetyl-CoA + (4Z,7Z,10Z,13Z,16Z)-Docosapentaenoyl-CoA ⇌ CoA + (6Z,9Z,12Z,15Z,18Z)-3-Oxotetracosapenta-6,9,12,15,18-enoyl-CoA in the cytosol. rxn07743 (EC 2.3.1.16, 2.3.1.9), encoded by BJKHBEAE_00895 or BJKHBEAE_00962 or BJKHBEAE_01083 or BJKHBEAE_03118 or BJKHBEAE_04013.
- CoA + 7-Methyl-3-oxo-6-octenoyl-CoA ⇌ Acetyl-CoA + 5-Methylhex-4-enoyl-CoA in the cytosol. 7-methyl-3-oxo-6-octenoyl-CoA:acetyl-CoA C-acyltransferase (EC 2.3.1.16, 2.3.1.9), encoded by BJKHBEAE_00895 or BJKHBEAE_00962 or BJKHBEAE_01083 or BJKHBEAE_03118 or BJKHBEAE_04013.
- CoA + 5-Methyl-3-oxo-4-hexenoyl-CoA ⇌ H+ + Acetyl-CoA + Dimethylacryloyl-CoA in the cytosol. 3-methylcrotonyl-CoA:acetyl-CoA C-acyltransferase (EC 2.3.1.16, 2.3.1.9), encoded by BJKHBEAE_00895 or BJKHBEAE_00962 or BJKHBEAE_01083 or BJKHBEAE_03118 or BJKHBEAE_04013.
- NAD + (S)-3-Hydroxybutyryl-CoA ⇌ H+ + NADH + Acetoacetyl-CoA in the cytosol. (S)-3-Hydroxybutanoyl-CoA:NAD+ oxidoreductase (EC 1.1.1.35), encoded by BJKHBEAE_00963 or BJKHBEAE_03119 or BJKHBEAE_04011.
- NAD + 3alpha,7alpha,24-Trihydroxy-5beta-cholestanoyl-CoA ⇌ H+ + NADH + 3alpha,7alpha-Dihydroxy-5beta-24-oxocholestanoyl-CoA in the cytosol. 3alpha,7alpha,24-trihydroxy-5beta-cholestanoyl-CoA:NAD+ oxidoreductase (EC 1.1.1.35), encoded by BJKHBEAE_00963 or BJKHBEAE_03119 or BJKHBEAE_04011.
- CoA + 3alpha,7alpha-Dihydroxy-5beta-24-oxocholestanoyl-CoA → Propionyl-CoA + Chenodeoxyglycocholoyl-CoA in the cytosol. acetyl-CoA C-acyltransferase, putative / 3-ketoacyl-CoA thiolase, putative (EC 2.3.1.16, 2.3.1.9), encoded by BJKHBEAE_00895 or BJKHBEAE_00962 or BJKHBEAE_01083 or BJKHBEAE_03118 or BJKHBEAE_04013.
- NAD + CoA + Propanal ⇌ H+ + NADH + Propionyl-CoA in the cytosol. propanal:NAD+ oxidoreductase (CoA-acylating) (EC 1.2.1.87), no gene assigned.
- NAD + 3alpha,7alpha,12alpha,24-Tetrahydroxy-5beta-cholestanoyl-CoA ⇌ H+ + NADH + 3alpha,7alpha,12alpha-Trihydroxy-5beta-24-oxocholestanoyl-CoA in the cytosol. 3alpha,7alpha,12alpha,24-tetrahydroxy-5beta-cholestanoyl-CoA:NAD+ oxidoreductase (EC 1.1.1.35), encoded by BJKHBEAE_00963 or BJKHBEAE_03119 or BJKHBEAE_04011.
- NAD + (24R,25R)-3alpha,7alpha,12alpha,24-Tetrahydroxy-5beta-cholestan-26- oyl-CoA ⇌ H+ + NADH + 3alpha,7alpha,12alpha-Trihydroxy-5beta-24-oxocholestanoyl-CoA in the cytosol. 3alpha,7alpha,12alpha,24-tetrahydroxy-5beta-cholestanoyl-CoA:NAD+ oxidoreductase (EC 1.1.1.35), encoded by BJKHBEAE_00963 or BJKHBEAE_03119 or BJKHBEAE_04011.
- H2O + 2-Oxohex-trans-4-enoate ⇌ 4-Hydroxy-2-oxohexanoate in the cytosol. rxn03609 (EC 4.2.1.80), encoded by BJKHBEAE_03364.
- Pyruvate + Propanal ⇌ 4-Hydroxy-2-oxohexanoate in the cytosol. 4-hydroxy-2-oxopentanoate aldolase(p-xylene) (EC 4.1.3.39), encoded by BJKHBEAE_01061 or BJKHBEAE_01929 or BJKHBEAE_03366.
- NAD + (Hydroxymethylphenyl)succinyl-CoA ⇌ H+ + NADH + Benzoylsuccinyl-CoA in the cytosol. (3S)-3-Hydroxyacyl-CoA:NAD+ oxidoreductase (EC 1.1.1.35), encoded by BJKHBEAE_00963 or BJKHBEAE_03119 or BJKHBEAE_04011.
- H2O + 2-Hydroxy-cis-hex-2,4-dienoate → 4-Hydroxy-2-oxohexanoate in the cytosol. 4-Hydroxy-2-oxohexanoate hydro-lyase (EC 4.2.1.80), encoded by BJKHBEAE_03364.
- H+ + NADH + 3-Oxoadipyl-CoA → NAD + (3S)-3-Hydroxyadipyl-CoA in the cytosol. (S)-3-hydroxyacyl-CoA:NAD+ oxidoreductase (EC 1.1.1.35), encoded by BJKHBEAE_00963 or BJKHBEAE_03119 or BJKHBEAE_04011.
- NAD + 3-Hydroxy-5-methylhex-4-enoyl-CoA ⇌ H+ + NADH + 5-Methyl-3-oxo-4-hexenoyl-CoA in the cytosol. 3-hydroxy-5-methylhex-4-enoyl-CoA:NAD+ oxidoreductase (EC 1.1.1.35), encoded by BJKHBEAE_00963 or BJKHBEAE_03119 or BJKHBEAE_04011.
- NAD + (S)-3-Hydroxyoctadecanoyl-CoA → H+ + NADH + 3-Oxostearoyl-CoA in the cytosol. 3-hydroxyacyl-CoA dehydrogenase (3-oxooctadecanoyl-CoA) (EC 1.1.1.35), encoded by BJKHBEAE_00963 or BJKHBEAE_03119 or BJKHBEAE_04011.
- CoA + 3-Oxostearoyl-CoA → H+ + Acetyl-CoA + Palmitoyl-CoA in the cytosol. 3-ketoacyl-CoA thiolase (EC 2.3.1.16, 2.3.1.9), encoded by BJKHBEAE_00895 or BJKHBEAE_00962 or BJKHBEAE_01083 or BJKHBEAE_03118 or BJKHBEAE_04013.
- NAD + (2R)-3-hydroxy-2-methylpropanoate ⇌ H+ + NADH + (2S)-2-methyl-3-oxopropanoate in the cytosol. 3-Hydroxy-2-methylpropanoate:NAD+ oxidoreductase (EC 1.1.1.35), encoded by BJKHBEAE_00963 or BJKHBEAE_03119 or BJKHBEAE_04011.

Genes: BJKHBEAE_00895, BJKHBEAE_00962, BJKHBEAE_01083, BJKHBEAE_03118, BJKHBEAE_04013, BJKHBEAE_00963, BJKHBEAE_03119, BJKHBEAE_04011, BJKHBEAE_03364, BJKHBEAE_01061, BJKHBEAE_01929, BJKHBEAE_03366

Subsystem: androstenedione degradation